One subsystem of 525897.5 (emmamglass/ProbioticsAndWomensHealth), a genome-scale metabolic model of Desulfomicrobium baculatum DSM 4028: 11 reactions and 31 genes.
The model file names no subsystems; reactions are grouped by the subsystem or pathway that their identifiers have in BiGG, VMH, KEGG or MetaCyc, so a group may be only a fragment of its pathway.
The model names genes by KEGG entries, such as dba:Dbac_3413. These are probably homologs, not this organism's own genes.

- (R)-S-Lactoylglutathione + H2O ⇌ GSH + D-Lactate + H+ in the cytosol. Glyoxalase Ii (EC 3.1.2.6), encoded by dba:Dbac_3413 or dba:Dbac_1167 or sba:Sulba_2543 or haxi:HAALTHF_35130n or sult:FA592_07080.
- (R)-S-Lactoylglutathione ⇌ 2-Oxopropanal + GSH in the cytosol. (R)-S-Lactoylglutathione methylglyoxal-lyase (isomerizing) (EC 4.4.1.5), encoded by rpa:RPA1377 or nph:NP_3948A or palb:EJC50_20250 or haxi:HAALTHF_01000n.
- L-Lactate ⇌ D-Lactate in the cytosol. Lactate Racemase (EC 5.1.2.1), encoded by dba:Dbac_2152.
- H2O + Acetylphosphate → Phosphate + Acetate + H+ in the cytosol. Acylphosphatase (EC 3.6.1.7), encoded by pecq:AD017_30410.
- ATP + Acetate → Acetyl adenylate + PPi in the cytosol. ATP:acetate adenylyltransferase (EC 6.2.1.1), encoded by dba:Dbac_1478 or rch:RUM_09930 or dba:Dbac_3166 or dba:Dbac_0109 or tsc:TSC_c07440.
- CoA + Acetyl adenylate ⇌ AMP + Acetyl-CoA + H+ in the cytosol. Acetyl Adenylate:Coa Acetyltransferase (EC 6.2.1.1), encoded by dba:Dbac_1478 or rch:RUM_09930 or dba:Dbac_3166 or dba:Dbac_0109 or tsc:TSC_c07440.
- H2O + Acetyl-CoA + Glyoxalate → CoA + H+ + L-Malate in the cytosol. Malate Synthase (EC 2.3.3.9, 4.1.3.2), encoded by dba:Dbac_2068.
- NADP + L-Malate ⇌ NADPH + Pyruvate + CO2 in the cytosol. Malate Dehydrogenase (Oxaloacetate Decarboxylating) (Nadp+) (EC 1.1.1.40), encoded by dba:Dbac_3061.
- H2O + ATP + Pyruvate → Phosphoenolpyruvate + Phosphate + AMP + 3 H+ in the cytosol. ATP:pyruvate, water phosphotransferase (EC 2.7.9.2), encoded by dba:Dbac_2044 or dba:Dbac_2045 or dde:Dde_0604 or dba:Dbac_0874 or dba:Dbac_1886 or cpor:BED41_00445 or dba:Dbac_0212 or gao:A2G06_12750 or dba:Dbac_1988 or pca:Pcar_3011.
- NTP + Pyruvate ⇌ NDP + Phosphoenolpyruvate + H+ in the cytosol. NTP:pyruvate O2-phosphotransferase (EC 2.7.1.40), encoded by dba:Dbac_3014.
- CoA + Pyruvate ⇌ Acetyl-CoA + Formate in the cytosol. Pyruvate Formate Lyase (EC 2.3.1.54), encoded by pca:Pcar_1397 or dvu:DVU2824.

Genes: dba:Dbac_3061, dba:Dbac_3413, dba:Dbac_1167, sba:Sulba_2543, haxi:HAALTHF_35130n, sult:FA592_07080, dba:Dbac_2044, dba:Dbac_2045, dde:Dde_0604, dba:Dbac_0874, dba:Dbac_1886, cpor:BED41_00445, dba:Dbac_0212, gao:A2G06_12750, dba:Dbac_1988, pca:Pcar_3011, dba:Dbac_3014, pecq:AD017_30410, rpa:RPA1377, nph:NP_3948A, palb:EJC50_20250, haxi:HAALTHF_01000n, dba:Dbac_1478, rch:RUM_09930, dba:Dbac_3166, dba:Dbac_0109, tsc:TSC_c07440, dba:Dbac_2068, dba:Dbac_2152, pca:Pcar_1397, dvu:DVU2824

Subsystem: Pyruvate metabolism